One subsystem of 37915.26 (emmamglass/ProbioticsAndWomensHealth), a genome-scale metabolic model of Dietzia maris: 17 reactions and 12 genes.
The model file names no subsystems; reactions are grouped by the subsystem or pathway that their identifiers have in BiGG, VMH, KEGG or MetaCyc, so a group may be only a fragment of its pathway.
Identifiers like dit:C3V38_15315 are KEGG genes, often of other species, which seem to stand in for this genome's matching genes.

reaction | equation | compartment | EC | gene rule | PMID
(S)-2-acetolactate pyruvate-lyase (carboxylating) | 2 Pyruvate + H+ => CO2 + (2S)-2-hydroxy-2-methyl-3-oxobutanoate | cytosol | 2.2.1.6, 4.1.3.18 | dit:C3V38_15315 or dlu:A6035_11995 or dit:C3V38_15310 | -
(R)-2,3-Dihydroxy-3-methylbutanoate:NADP+ oxidoreductase (isomerizing) | NADPH + H+ + (2S)-2-hydroxy-2-methyl-3-oxobutanoate <=> (2R)-2,3-dihydroxy-3-methylbutanoate + NADP | cytosol | 1.1.1.86 | dpc:A6048_09650 | -
(R)-2,3-Dihydroxy-3-methylbutanoate hydro-lyase | (2R)-2,3-dihydroxy-3-methylbutanoate => H2O + 3-Methyl-2-oxobutanoate | cytosol | 4.2.1.9 | dit:C3V38_00120 or dit:C3V38_15330 | -
2-Isopropylmalate Synthase | H2O + Acetyl-CoA + 3-Methyl-2-oxobutanoate => 2-Isopropylmalate + CoA + H+ | cytosol | 2.3.3.13, 4.1.3.12 | dit:C3V38_08170 | -
Isopropylmalate Isomerase | 2-Isopropylmalate <=> H2O + 2-Isopropylmaleate | cytosol | 4.2.1.33 | dlu:A6035_09080 or dlu:A6035_09085 | -
Isopropylmalate Isomerase | 3-Isopropylmalate <=> 2-Isopropylmaleate + H2O | cytosol | 4.2.1.33 | dlu:A6035_09080 or dlu:A6035_09085 | -
Valine--Pyruvate Aminotransferase | Pyruvate + L-Valine <=> L-Alanine + 3-Methyl-2-oxobutanoate | cytosol | 2.6.1.66 | dit:C3V38_05420 or dlu:A6035_14460 | -
(S)-2-Acetolactate methylmutase | (2S)-2-hydroxy-2-methyl-3-oxobutanoate <=> 2-Oxo-3-hydroxyisovalerate | cytosol | 1.1.1.86, 5.4.99.3 | dpc:A6048_09650 | -
(R)-2,3-Dihydroxy-3-methylbutanoate:NADP+ oxidoreductase | NADP + 2,3-Dihydroxy-isovalerate <=> NADPH + H+ + 2-Oxo-3-hydroxyisovalerate | cytosol | 1.1.1.86 | dpc:A6048_09650 | -
(R)-2-Methylmalate Hydro-Lyase | D-Citramalate <=> H2O + Citraconate | cytosol | 4.2.1.35 | dlu:A6035_09080 or dlu:A6035_09085 | -
2-methylmaleate hydratase | Citraconate + H2O <=> D-erythro-3-Methylmalate | cytosol | - | dlu:A6035_09080 or dlu:A6035_09085 | -
(2R,3S)-3-methylmalate:NAD+ oxidoreductase | NAD + D-erythro-3-Methylmalate => NADH + CO2 + 2-Oxobutyrate | cytosol | 1.1.1.85 | dpc:A6048_09625 | -
Acetolactate Synthase | Pyruvate + H+ + 2-Oxobutyrate <=> CO2 + 2-Aceto-2-hydroxybutanoate | cytosol | 2.2.1.6 | dit:C3V38_15315 or dlu:A6035_11995 or dit:C3V38_15310 | -
(S)-2-Aceto-2-hydroxybutanoate:NADP+ oxidoreductase (isomerizing) | 2-Aceto-2-hydroxybutanoate <=> (R)-3-Hydroxy-3-methyl-2-oxopentanoate | cytosol | 1.1.1.86, 5.4.99.3 | dpc:A6048_09650 | -
(R)-2,3-Dihydroxy-3-methylpentanoate:NADP+ oxidoreductase | 2,3-Dihydroxy-3-methylvalerate + NADP <=> NADPH + H+ + (R)-3-Hydroxy-3-methyl-2-oxopentanoate | cytosol | 1.1.1.86 | dpc:A6048_09650 | -
(2R,3S)-3-isopropylmalate:NAD+ oxidoreductase | NAD + 3-Isopropylmalate <=> 2-isopropyl-3-oxosuccinate + NADH + H+ | cytosol | 1.1.1.85 | dpc:A6048_09625 | -
Dihydroxy-Acid Dehydratase | 2,3-Dihydroxy-3-methylvalerate => H2O + 3MOP | cytosol | 4.2.1.9 | dit:C3V38_00120 or dit:C3V38_15330 | -

Subsystem: Valine, leucine and isoleucine biosynthesis